Path2Models BMID000000140892: Pantothenate and CoA biosynthesis
Organism: Streptococcus pneumoniae (strain 70585)
15 reactions and 23 genes.
The model assigns no subsystems; reactions are grouped by the KEGG pathway of their KEGG reaction, so a group may be only a fragment of its pathway. Arrows are two-way because the pipeline did not curate directions.

- H(+) + 2 pyruvate ⇌ CO(2) + 2-acetyllactate in the intracellular. pyruvate:pyruvate acetaldehydetransferase (decarboxylating) (EC 2.2.1.6, 4.1.3.18), encoded by SP70585_0514 or SP70585_0515 or MetaCyc_GH4U_504_MONOMER or MetaCyc_GH4U_505_MONOMER.
- H(+) + 2-acetyllactate + NADPH ⇌ NADP(+) + 2,3-dihydroxy-3-methylbutanoate in the intracellular. 2,3-Dihydroxy-3-methylbutanoate:NADP+ oxidoreductase (isomerizing) (EC 1.1.1.86), encoded by SP70585_0516 or MetaCyc_GH4U_506_MONOMER.
- 2,3-dihydroxy-3-methylbutanoate ⇌ H2O + 3-methyl-2-oxobutanoate in the intracellular. 2,3-Dihydroxy-3-methylbutanoate hydro-lyase (EC 4.2.1.9), encoded by SP70585_2252 or MetaCyc_GH4U_2206_MONOMER.
- 3-methyl-2-oxobutanoate + L-glutamate ⇌ L-valine zwitterion + 2-oxoglutarate in the intracellular. L-Valine:2-oxoglutarate aminotransferase (EC 2.6.1.42, 2.6.1.6), encoded by SP70585_0891 or SP70585_2066 or MetaCyc_GH4U_875_MONOMER.
- H(+) + N-[(R)-4-phosphonatopantothenoyl]-L-cysteinate ⇌ CO(2) + D-pantetheine 4'-phosphate in the intracellular. N-[(R)-4'-Phosphopantothenoyl]-L-cysteine carboxy-lyase (EC 4.1.1.36), encoded by SP70585_1277 or MetaCyc_GH4U_1247_MONOMER.
- H(+) + D-pantetheine 4'-phosphate + ADP ⇌ pantetheine + ATP in the intracellular. ATP:pantothenate 4'-phosphotransferase (EC 2.7.1.33, 2.7.1.34), encoded by SP70585_0875.
- H(+) + ATP + D-pantetheine 4'-phosphate ⇌ diphosphate(3-) + 3'-dephospho-CoA(2-) in the intracellular. ATP:pantetheine-4'-phosphate adenylyltransferase (EC 2.7.7.3), encoded by SP70585_2041 or MetaCyc_GH4U_1998_MONOMER.
- H(+) + CoA + ADP ⇌ ATP + 3'-dephospho-CoA(2-) in the intracellular. ATP:dephospho-CoA 3'-phosphotransferase (EC 2.7.1.24), encoded by SP70585_1011 or MetaCyc_GH4U_991_MONOMER.
- H2O + 3'-dephospho-CoA(2-) ⇌ 2 H(+) + AMP + D-pantetheine 4'-phosphate in the intracellular. Dephospho-CoA nucleotidohydrolase (EC 3.6.1.9), encoded by SP70585_2041.
- H2O + holo-[acyl-carrier protein] ⇌ apo-[acyl-carrier protein] + D-pantetheine 4'-phosphate in the intracellular. [Acyl-carrier-protein] 4'-pantetheine-phosphohydrolase (EC 3.1.4.14), no gene assigned.
- CoA + apo-[acyl-carrier protein] ⇌ adenosine 3',5'-bisphosphate + holo-[acyl-carrier protein] in the intracellular. CoA:apo-[acyl-carrier-protein] pantetheinephosphotransferase (EC 2.7.8.-, 2.7.8.7), encoded by SP70585_1738 or MetaCyc_GH4U_1698_MONOMER.
- H(+) + diphosphate(3-) + AMP + N-[(R)-4-phosphonatopantothenoyl]-L-cysteinate ⇌ ATP + (R)-4'-phosphopantothenate + L-cysteine zwitterion in the intracellular. (R)-4'-Phosphopantothenate:L-cysteine ligase (EC 6.3.2.5), encoded by SP70585_1276.
- (R)-4'-phosphopantothenate + L-cysteine zwitterion + CTP(3-) ⇌ H(+) + diphosphate(3-) + CMP + N-[(R)-4-phosphonatopantothenoyl]-L-cysteinate in the intracellular. (R)-4'-Phosphopantothenate:L-cysteine ligase (EC 6.3.2.5), encoded by SP70585_1276 or MetaCyc_GH4U_1246_MONOMER.
- H(+) + N-[(R)-4-phosphonatopantothenoyl]-L-cysteinate + ADP ⇌ ATP + N-[(R)-pantothenoyl]-L-cysteinate in the intracellular. ATP:pantothenate 4'-phosphotransferase (EC 2.7.1.33), encoded by SP70585_0875.
- H(+) + (R)-4'-phosphopantothenate + ADP ⇌ ATP + (R)-pantothenate in the intracellular. ATP:pantothenate 4'-phosphotransferase (EC 2.7.1.33), encoded by SP70585_0875 or MetaCyc_GH4U_859_MONOMER.

Genes: SP70585_0891, SP70585_2066, MetaCyc_GH4U_875_MONOMER, SP70585_2252, MetaCyc_GH4U_2206_MONOMER, SP70585_0514, SP70585_0515, MetaCyc_GH4U_504_MONOMER, MetaCyc_GH4U_505_MONOMER, SP70585_1011, MetaCyc_GH4U_991_MONOMER, SP70585_1738, MetaCyc_GH4U_1698_MONOMER, SP70585_0875, SP70585_1277, MetaCyc_GH4U_1247_MONOMER, SP70585_1276, MetaCyc_GH4U_1246_MONOMER, MetaCyc_GH4U_859_MONOMER, SP70585_0516, MetaCyc_GH4U_506_MONOMER, SP70585_2041, MetaCyc_GH4U_1998_MONOMER